One subsystem of AGORA2 Streptococcus anginosus SK52, a genome-scale metabolic model of Streptococcus anginosus SK52, version 2.01: 7 reactions and 9 genes.

reaction | equation | compartment | EC | gene rule | PMID
D-Glutamate hydro-lyase (cyclizing) | D-Glutamate ⇌ 5-Oxo-D-proline + H2O | cytosol | - | B6C93_RS04585 or pheA [WP_018543549.1] | -
glutamate racemase | D-Glutamate ⇌ L-glutamate | cytosol | 5.1.1.3 | 1000570.3.844.peg | -
L-Alanine Transaminase | 2-Oxoglutarate + L-alanine ⇌ L-glutamate + Pyruvate | cytosol | 2.6.1.2 | 1000570.3.565.peg | -
ATP:L-glutamate 1-phosphotransferase | ATP + L-glutamate + H+ ⇌ ADP + L-Glutamyl 1-phosphate | cytosol | - | EL079_RS08775 [WP_003032298.1] or B6C93_RS06165 | -
Glutamine Synthetase | ATP + L-glutamate + Ammonium → ADP + L-glutamine + H+ + phosphate | cytosol | 6.3.1.2 | 1000570.3.1294_18.peg | -
L-Glutamate:NADP+ oxidoreductase (transaminating) | 2 L-glutamate + NADP+ ⇌ 2-Oxoglutarate + L-glutamine + H+ + NADPH | cytosol | 1.4.1.13 | B6C93_RS00925 and unknown gene | -
glutamate dehydrogenase (NADP) | L-glutamate + H2O + NADP+ ⇌ 2-Oxoglutarate + H+ + NADPH + Ammonium | cytosol | 1.4.1.4 | 1000570.3.1730_8.peg | -

Subsystem: Glutamate metabolism